# Metabolic pathways - Kaistella haifensis (part 3 of 5)
KEGG pathway khi01100
Organism: Kaistella haifensis (Prokaryotes > Bacteria > Bacteroidota > Kaistella)
Genes are placed on KEGG's reference pathway by orthology. The organism may not use every step.

C5 isoprenoid biosynthesis, mevalonate pathway (module M00095, partly present):
Step 6: (R)-5-Diphosphomevalonate <=> Isopentenyl diphosphate. ATP + (R)-5-Diphosphomevalonate <=> ADP + Orthophosphate + Isopentenyl diphosphate + CO2 (R01121, EC 4.1.1.33). Catalysed by diphosphomevalonate decarboxylase: EG338_06795.
Step 7: Isopentenyl diphosphate <=> Dimethylallyl diphosphate (R01123, EC 5.3.3.2). Catalysed by isopentenyl-diphosphate Delta-isomerase: EG338_07660.

Pyrimidine deoxyribonucleotide biosynthesis, UDP => dTTP (module M00938, partly present):
Step 1: UDP <=> dUDP. Reaction R02018 (EG338_07010, EG338_07005), as in step 7 of module M00053.
Step 2: dUDP <=> dUTP. Reaction R02331 (EG338_09385), as in step 8 of module M00053.
Step 3: dUTP <=> dUMP. dUTP + H2O <=> dUMP + Diphosphate (R02100, EC 3.6.1.23). Catalysed by dUTP diphosphatase: EG338_05310.
Step 4: dUMP <=> dTMP. dUMP + 5,10-Methylenetetrahydrofolate <=> Dihydrofolate + dTMP (R02101, EC 2.1.1.45). Catalysed by thymidylate synthase: EG338_00030.
Step 5: dTMP <=> dTDP. Reaction R02094. No gene is listed for this step.
Step 6: dTDP <=> dTTP. ATP + dTDP <=> ADP + dTTP (R02093, EC 2.7.4.6). Catalysed by nucleoside-diphosphate kinase: EG338_09385.

Tyrosine degradation, tyrosine => homogentisate (module M00044, partly present):
Step 1: L-Tyrosine <=> 3-(4-Hydroxyphenyl)pyruvate. L-Tyrosine + 2-Oxoglutarate <=> 3-(4-Hydroxyphenyl)pyruvate + L-Glutamate (R00734, EC 2.6.1.1). Catalysed by aspartate aminotransferase: EG338_01150, EG338_10915, EG338_11300.
Step 2: 3-(4-Hydroxyphenyl)pyruvate <=> Homogentisate. 3-(4-Hydroxyphenyl)pyruvate + Oxygen <=> Homogentisate + CO2 (R02521, EC 1.13.11.27). Catalysed by 4-hydroxyphenylpyruvate dioxygenase: hppD (EG338_07090).
Step 3: Homogentisate <=> 4-Maleylacetoacetate. Homogentisate + Oxygen <=> 4-Maleylacetoacetate (R02519, EC 1.13.11.5). Catalysed by homogentisate 1,2-dioxygenase: EG338_07100.
Step 4: 4-Maleylacetoacetate <=> 4-Fumarylacetoacetate. Reaction R03181. No gene is listed for this step.
Step 5: 4-Fumarylacetoacetate <=> Acetoacetate + Fumarate. Acetoacetate + Fumarate <=> 4-Fumarylacetoacetate + H2O (R01364, EC 3.7.1.2). Catalysed by fumarylacetoacetase: fahA (EG338_07080).

NAD biosynthesis, aspartate => quinolinate => NAD (module M00115, partly present):
Step 1: L-Aspartate <=> Iminoaspartate. L-Aspartate + Oxygen <=> Iminoaspartate + Hydrogen peroxide (R00481, EC 1.4.3.16). Catalysed by L-aspartate oxidase: nadB (EG338_02535).
Step 2: Iminoaspartate <=> Quinolinate. Quinolinate + 2 H2O + Orthophosphate <=> Iminoaspartate + Glycerone phosphate (R04292, EC 2.5.1.72). Catalysed by quinolinate synthase: nadA (EG338_06030).
Step 3: Quinolinate <=> Nicotinate D-ribonucleotide. Reaction R03348. No gene is listed for this step.
Step 4: Nicotinate D-ribonucleotide <=> Deamino-NAD+. ATP + Nicotinate D-ribonucleotide <=> Diphosphate + Deamino-NAD+ (R03005, EC 2.7.7.18). Catalysed by nicotinate-nucleotide adenylyltransferase: EG338_02005.
Step 5: Deamino-NAD+ <=> NAD+. ATP + Deamino-NAD+ + Ammonia <=> AMP + Diphosphate + NAD+ (R00189, EC 6.3.1.5). Catalysed by NAD+ synthase: nadE (EG338_00085).

Pantothenate biosynthesis, valine/L-aspartate => pantothenate (module M00119, partly present):
Step 1: L-Valine <=> 3-Methyl-2-oxobutanoic acid. Reaction R01214 (EG338_09435, EG338_11990), as in step 5 of module M00019.
Step 2: 3-Methyl-2-oxobutanoic acid <=> 2-Dehydropantoate. 5,10-Methylenetetrahydrofolate + 3-Methyl-2-oxobutanoic acid + H2O <=> Tetrahydrofolate + 2-Dehydropantoate (R01226, EC 2.1.2.11). Catalysed by 3-methyl-2-oxobutanoate hydroxymethyltransferase: panB (EG338_04700).
Step 3: 2-Dehydropantoate <=> (R)-Pantoate. Reaction R02472. No gene is listed for this step.
Step 4: New starting compound: L-Aspartate <=> beta-Alanine. L-Aspartate <=> beta-Alanine + CO2 (R00489, EC 4.1.1.11). Catalysed by aspartate 1-decarboxylase: EG338_12460.
Step 5: (R)-Pantoate + beta-Alanine <=> Pantothenate. ATP + (R)-Pantoate + beta-Alanine <=> AMP + Diphosphate + Pantothenate (R02473, EC 6.3.2.1). Catalysed by pantoate--beta-alanine ligase: EG338_07275.

Denitrification, nitrate => nitrogen (module M00529, partly present):
Step 1: Nitrate <=> Nitrite. Reaction R00798. No gene is listed for this step.
Step 2: Nitrite <=> Nitric oxide. Nitric oxide + H2O + Ferricytochrome c <=> Nitrite + Ferrocytochrome c + H+ (R00783, EC 1.7.2.1). Catalysed by nitrite reductase (NO-forming): nirK (EG338_06720). Alternatively: Nitric oxide + H2O + Oxidized azurin <=> Nitrite + Reduced azurin + H+ (R00785, EC 1.7.2.1). Catalysed by nitrite reductase (NO-forming): nirK.
Step 3: Nitric oxide <=> Nitrous oxide. 2 Nitric oxide + 2 Ferrocytochrome c + 2 H+ <=> Nitrous oxide + 2 Ferricytochrome c + H2O (R00294, EC 1.7.2.5). Catalysed by nitric oxide reductase subunit B: EG338_06745.
Step 4: Nitrous oxide <=> Nitrogen. Nitrogen + 2 Ferricytochrome c + H2O <=> Nitrous oxide + 2 Ferrocytochrome c + 2 H+ (R02804, EC 1.7.2.4). Catalysed by nitrous-oxide reductase: nosZ (EG338_00440).

UDP-MurNAc biosynthesis, Fru-6P => UDP-MurNAc (module M00995, partly present):
Step 1: D-Fructose 6-phosphate <=> D-Glucosamine 6-phosphate. L-Glutamine + D-Fructose 6-phosphate <=> L-Glutamate + D-Glucosamine 6-phosphate (R00768, EC 2.6.1.16). Catalysed by glutamine---fructose-6-phosphate transaminase (isomerizing): glmS (EG338_07290).
Step 2: D-Glucosamine 6-phosphate <=> alpha-D-Glucosamine 1-phosphate. Reaction R02060. No gene is listed for this step.
Step 3: alpha-D-Glucosamine 1-phosphate <=> N-Acetyl-alpha-D-glucosamine 1-phosphate. Reaction R05332. No gene is listed for this step.
Step 4: N-Acetyl-alpha-D-glucosamine 1-phosphate <=> UDP-N-acetyl-alpha-D-glucosamine. Reaction R00416. No gene is listed for this step.
Step 5: UDP-N-acetyl-alpha-D-glucosamine <=> UDP-N-acetyl-3-(1-carboxyvinyl)-D-glucosamine. Phosphoenolpyruvate + UDP-N-acetyl-alpha-D-glucosamine <=> UDP-N-acetyl-3-(1-carboxyvinyl)-D-glucosamine + Orthophosphate (R00660, EC 2.5.1.7). Catalysed by UDP-N-acetylglucosamine 1-carboxyvinyltransferase: murA (EG338_12940).
Step 6: UDP-N-acetyl-3-(1-carboxyvinyl)-D-glucosamine <=> UDP-N-acetylmuramate. UDP-N-acetylmuramate + NAD+ <=> UDP-N-acetyl-3-(1-carboxyvinyl)-D-glucosamine + NADH + H+ (R03191, EC 1.3.1.98). Catalysed by UDP-N-acetylmuramate dehydrogenase: EG338_01145. Alternatively: UDP-N-acetylmuramate + NADP+ <=> UDP-N-acetyl-3-(1-carboxyvinyl)-D-glucosamine + NADPH + H+ (R03192, EC 1.3.1.98). Catalysed by UDP-N-acetylmuramate dehydrogenase: EG338_01145.

Ornithine-ammonia cycle (module M00978, partly present):
Step 1: Ammonia <=> L-Glutamine. ATP + L-Glutamate + Ammonia <=> ADP + Orthophosphate + L-Glutamine (R00253, EC 6.3.1.2). Catalysed by glutamine synthetase: EG338_03790.
Step 2: L-Glutamine <=> Carbamoyl phosphate. 2 ATP + L-Glutamine + HCO3- + H2O <=> 2 ADP + Orthophosphate + L-Glutamate + Carbamoyl phosphate (R00575, EC 6.3.5.5). Catalysed by carbamoyl-phosphate synthase large subunit: EG338_10065; carbamoyl-phosphate synthase small subunit: EG338_10055.
Step 3: Carbamoyl phosphate <=> L-Citrulline. Reaction R01398. No gene is listed for this step.
Step 4: L-Citrulline <=> N-(L-Arginino)succinate. Reaction R01954 (argG), as in step 7 of module M00845.
Step 5: N-(L-Arginino)succinate <=> L-Arginine. Reaction R01086 (argH), as in step 8 of module M00845.
Step 6: L-Arginine <=> CO2 + Ammonia. Reaction R13308. No gene is listed for this step.

Phenylalanine biosynthesis, chorismate => phenylpyruvate => phenylalanine (module M00024, partly present):
Step 1: Chorismate <=> Prephenate (R01715, EC 5.4.99.5). Catalysed by chorismate mutase: EG338_09370.
Step 2: Prephenate <=> Phenylpyruvate. Prephenate <=> Phenylpyruvate + H2O + CO2 (R01373, EC 4.2.1.51). Catalysed by prephenate dehydratase: pheA (EG338_07710).
Step 3: Phenylpyruvate <=> L-Phenylalanine. L-Phenylalanine + 2-Oxoglutarate <=> Phenylpyruvate + L-Glutamate (R00694, EC 2.6.1.1). Catalysed by aspartate aminotransferase: EG338_01150, EG338_10915, EG338_11300.

Methionine degradation (module M00035, partly present):
Step 1: L-Methionine <=> S-Adenosyl-L-methionine. Reaction R00177. No gene is listed for this step.
Step 2: S-Adenosyl-L-methionine <=> S-Adenosyl-L-homocysteine. S-Adenosyl-L-methionine + DNA cytosine <=> S-Adenosyl-L-homocysteine + 5-Methylcytosine in DNA (R04858, EC 2.1.1.37). Catalysed by DNA (cytosine-5)-methyltransferase 1: dcm (EG338_05495), EG338_10330.
Step 3: S-Adenosyl-L-homocysteine <=> L-Homocysteine. S-Adenosyl-L-homocysteine + H2O <=> Adenosine + L-Homocysteine (R00192, EC 3.13.2.1). Catalysed by adenosylhomocysteinase: EG338_07890.
Step 4: L-Serine + L-Homocysteine <=> L-Cystathionine. Reaction R01290 (EG338_09870, EG338_12420), as in step 1 of module M00338.

C1-unit interconversion, prokaryotes (module M00140, partly present):
Step 1: Tetrahydrofolate <=> 5,10-Methylenetetrahydrofolate. 5,10-Methylenetetrahydrofolate + Glycine + H2O <=> Tetrahydrofolate + L-Serine (R00945, EC 2.1.2.1). Catalysed by glycine hydroxymethyltransferase: EG338_01195.
Step 2: 5,10-Methylenetetrahydrofolate <=> 5,10-Methenyltetrahydrofolate. 5,10-Methylenetetrahydrofolate + NADP+ <=> 5,10-Methenyltetrahydrofolate + NADPH (R01220, EC 1.5.1.5). Catalysed by methylenetetrahydrofolate dehydrogenase (NADP+) / methenyltetrahydrofolate cyclohydrolase: EG338_04590.
Step 3: 5,10-Methenyltetrahydrofolate <=> 10-Formyltetrahydrofolate. 5,10-Methenyltetrahydrofolate + H2O <=> 10-Formyltetrahydrofolate + H+ (R01655, EC 3.5.4.9). Catalysed by methylenetetrahydrofolate dehydrogenase (NADP+) / methenyltetrahydrofolate cyclohydrolase: EG338_04590.
Step 4: 10-Formyltetrahydrofolate <=> Tetrahydrofolate. Reaction R00943. No gene is listed for this step.

C4-dicarboxylic acid cycle, phosphoenolpyruvate carboxykinase type (module M00170, partly present):
Step 1: Phosphoenolpyruvate <=> Oxaloacetate. Orthophosphate + Oxaloacetate <=> H2O + Phosphoenolpyruvate + CO2 (R00345, EC 4.1.1.31). Catalysed by phosphoenolpyruvate carboxylase: EG338_12680.
Step 2: Oxaloacetate <=> L-Aspartate. L-Aspartate + 2-Oxoglutarate <=> Oxaloacetate + L-Glutamate (R00355, EC 2.6.1.1). Catalysed by aspartate aminotransferase: EG338_01150, EG338_10915, EG338_11300.
Step 3: L-Aspartate <=> Oxaloacetate. Reaction R00355 (EG338_01150, EG338_10915, EG338_11300), as in step 2 of module M00170.
Step 4: Oxaloacetate <=> Phosphoenolpyruvate. Reaction R00341 (pckA), as in step 1 of module M00003.

Serine biosynthesis, glycerate-3P => serine (module M00020, partly present):
Step 1: 3-Phospho-D-glycerate <=> 3-Phosphonooxypyruvate. 3-Phospho-D-glycerate + NAD+ <=> 3-Phosphonooxypyruvate + NADH + H+ (R01513, EC 1.1.1.95). Catalysed by D-3-phosphoglycerate dehydrogenase / 2-oxoglutarate reductase: EG338_04725, EG338_07670, EG338_10165.
Step 2: 3-Phosphonooxypyruvate <=> O-Phospho-L-serine. O-Phospho-L-serine + 2-Oxoglutarate <=> 3-Phosphonooxypyruvate + L-Glutamate (R04173, EC 2.6.1.52). Catalysed by phosphoserine aminotransferase: serC (EG338_10170).
Step 3: O-Phospho-L-serine <=> L-Serine. Reaction R00582. No gene is listed for this step.

Polyamine biosynthesis, arginine => agmatine => putrescine => spermidine (module M00133, partly present):
Step 1: L-Arginine <=> Agmatine. L-Arginine <=> Agmatine + CO2 (R00566, EC 4.1.1.19). Catalysed by arginine decarboxylase: EG338_05660.
Step 2: Agmatine <=> Putrescine. Agmatine + H2O <=> Putrescine + Urea (R01157, EC 3.5.3.11). Catalysed by agmatinase: speB (EG338_05670).
Step 3: New starting compound: S-Adenosyl-L-methionine <=> S-Adenosylmethioninamine. Reaction R00178. No gene is listed for this step.
Step 4: S-Adenosylmethioninamine + Putrescine <=> Spermidine. Reaction R01920. No gene is listed for this step.

Propanoyl-CoA metabolism, propanoyl-CoA => succinyl-CoA (module M00741, partly present):
Step 1: Propanoyl-CoA <=> (S)-Methylmalonyl-CoA. Reaction R01859. No gene is listed for this step.
Step 2: (S)-Methylmalonyl-CoA <=> (R)-Methylmalonyl-CoA. (R)-Methylmalonyl-CoA <=> (S)-Methylmalonyl-CoA (R02765, EC 5.1.99.1). Catalysed by methylmalonyl-CoA/ethylmalonyl-CoA epimerase: mce (EG338_12175).
Step 3: (R)-Methylmalonyl-CoA <=> Succinyl-CoA (R00833, EC 5.4.99.2). Catalysed by methylmalonyl-CoA mutase: EG338_04115, EG338_10640.

Glycogen degradation, glycogen => glucose-6P (module M00855, partly present):
Step 1: Starch <=> D-Glucose 1-phosphate. Starch + Orthophosphate <=> Amylose + D-Glucose 1-phosphate (R02111, EC 2.4.1.1). Catalysed by glycogen phosphorylase: glgP (EG338_09485); 4-alpha-glucanotransferase: EG338_05765.
Step 2: D-Glucose 1-phosphate <=> D-Glucose 6-phosphate (R08639, EC 5.4.2.2). Catalysed by phosphoglucomutase: EG338_11305.

Guanine ribonucleotide degradation, GMP => Urate (module M00959, partly present):
Step 1: GMP <=> Guanosine. GMP + H2O <=> Guanosine + Orthophosphate (R01227, EC 3.1.3.5). Catalysed by 5'-nucleotidase: EG338_07230; 5'/3'-nucleotidase: surE (EG338_03525).
Step 2: Guanosine <=> Guanine. Guanosine + Orthophosphate <=> Guanine + alpha-D-Ribose 1-phosphate (R02147, EC 2.4.2.1). Catalysed by purine-nucleoside phosphorylase: EG338_01245; purine-nucleoside phosphorylase: deoD (EG338_05270).
Step 3: Guanine <=> Xanthine. Reaction R01676. No gene is listed for this step.
Step 4: Xanthine <=> Urate. Reaction R02103 or R02107. No gene is listed for this step.

UDP-MurNAc biosynthesis, anhMurNAc => UDP-MurNAc (module M00996, partly present):
Step 1: 1,6-Anhydro-N-acetyl-beta-muramate <=> N-Acetylmuramic acid 6-phosphate. ATP + 1,6-Anhydro-N-acetyl-beta-muramate + H2O <=> ADP + N-Acetylmuramic acid 6-phosphate (R12755, EC 2.7.1.170). Catalysed by anhydro-N-acetylmuramic acid kinase: EG338_09900.
Step 2: N-Acetylmuramic acid 6-phosphate <=> N-Acetylmuramate. Reaction R11785. No gene is listed for this step.
Step 3: N-Acetylmuramate <=> N-Acetylmuramic acid alpha-1-phosphate. Reaction R11024. No gene is listed for this step.
Step 4: N-Acetylmuramic acid alpha-1-phosphate <=> UDP-N-acetylmuramate. N-Acetylmuramic acid alpha-1-phosphate + UTP <=> UDP-N-acetylmuramate + Diphosphate (R11025, EC 2.7.7.99). Catalysed by N-acetyl-alpha-D-muramate 1-phosphate uridylyltransferase: EG338_02585.

Zeaxanthin biosynthesis, lycopene => beta-carotene => zeaxanthin (module M01045, partly present):
Step 1: Lycopene <=> gamma-Carotene. Reaction R05341. No gene is listed for this step.
Step 2: gamma-Carotene <=> beta-Carotene. Reaction R03824. No gene is listed for this step.
Step 3: beta-Carotene => beta-Cryptoxanthin. beta-Carotene + 2 Reduced ferredoxin + H+ + Oxygen <=> beta-Cryptoxanthin + 2 Oxidized ferredoxin + H2O (R07558, EC 1.14.15.24). Catalysed by beta-carotene 3-hydroxylase: EG338_00395.
Step 4: beta-Cryptoxanthin => Zeaxanthin. beta-Cryptoxanthin + 2 Reduced ferredoxin + H+ + Oxygen <=> Zeaxanthin + 2 Oxidized ferredoxin + H2O (R07559, EC 1.14.15.24). Catalysed by beta-carotene 3-hydroxylase: EG338_00395.

Further reactions:
- Acetoacetyl-[acp] <=> (3R)-3-Hydroxybutanoyl-[acyl-carrier protein]. (3R)-3-Hydroxybutanoyl-[acyl-carrier protein] + NADP+ <=> Acetoacetyl-[acp] + NADPH + H+ (R04533, EC 1.1.1.100). Catalysed by 3-oxoacyl-[acyl-carrier protein] reductase: fabG (EG338_03560).
- (3R)-3-Hydroxybutanoyl-[acyl-carrier protein] <=> But-2-enoyl-[acyl-carrier protein]. (3R)-3-Hydroxybutanoyl-[acyl-carrier protein] <=> But-2-enoyl-[acyl-carrier protein] + H2O (R04428, EC 4.2.1.59). Catalysed by UDP-3-O-[3-hydroxymyristoyl] N-acetylglucosamine deacetylase / 3-hydroxyacyl-[acyl-carrier-protein] dehydratase: EG338_06500.
- But-2-enoyl-[acyl-carrier protein] <=> Butyryl-[acp]. Butyryl-[acp] + NAD+ <=> But-2-enoyl-[acyl-carrier protein] + NADH + H+ (R04429, EC 1.3.1.9). Catalysed by enoyl-[acyl-carrier protein] reductase I: EG338_02700, EG338_07700; enoyl-[acyl-carrier protein] reductase II: EG338_07165.
- But-2-enoyl-[acyl-carrier protein] <=> Butyryl-[acp]. Butyryl-[acp] + NADP+ <=> But-2-enoyl-[acyl-carrier protein] + NADPH + H+ (R04430, EC 1.3.1.10). Catalysed by enoyl-[acyl-carrier protein] reductase I: EG338_02700, EG338_07700.
- 3-Oxohexanoyl-[acp] <=> (3R)-3-Hydroxyhexanoyl-[acyl-carrier protein]. (3R)-3-Hydroxyhexanoyl-[acyl-carrier protein] + NADP+ <=> 3-Oxohexanoyl-[acp] + NADPH + H+ (R04953, EC 1.1.1.100). Catalysed by 3-oxoacyl-[acyl-carrier protein] reductase: fabG.
- (3R)-3-Hydroxyhexanoyl-[acyl-carrier protein] <=> trans-Hex-2-enoyl-[acp]. (3R)-3-Hydroxyhexanoyl-[acyl-carrier protein] <=> trans-Hex-2-enoyl-[acp] + H2O (R04954, EC 4.2.1.59). Catalysed by UDP-3-O-[3-hydroxymyristoyl] N-acetylglucosamine deacetylase / 3-hydroxyacyl-[acyl-carrier-protein] dehydratase: EG338_06500.
- trans-Hex-2-enoyl-[acp] <=> Hexanoyl-[acp]. Hexanoyl-[acp] + NAD+ <=> trans-Hex-2-enoyl-[acp] + NADH + H+ (R04955, EC 1.3.1.9). Catalysed by enoyl-[acyl-carrier protein] reductase I: EG338_02700, EG338_07700; enoyl-[acyl-carrier protein] reductase II: EG338_07165.
- trans-Hex-2-enoyl-[acp] <=> Hexanoyl-[acp]. Hexanoyl-[acp] + NADP+ <=> trans-Hex-2-enoyl-[acp] + NADPH + H+ (R04956, EC 1.3.1.10). Catalysed by enoyl-[acyl-carrier protein] reductase I: EG338_02700, EG338_07700.
- 3-Oxooctanoyl-[acp] <=> (3R)-3-Hydroxyoctanoyl-[acyl-carrier protein]. (3R)-3-Hydroxyoctanoyl-[acyl-carrier protein] + NADP+ <=> 3-Oxooctanoyl-[acp] + NADPH + H+ (R04536, EC 1.1.1.100). Catalysed by 3-oxoacyl-[acyl-carrier protein] reductase: fabG.
- (3R)-3-Hydroxyoctanoyl-[acyl-carrier protein] <=> trans-Oct-2-enoyl-[acp]. (3R)-3-Hydroxyoctanoyl-[acyl-carrier protein] <=> trans-Oct-2-enoyl-[acp] + H2O (R04537, EC 4.2.1.59). Catalysed by UDP-3-O-[3-hydroxymyristoyl] N-acetylglucosamine deacetylase / 3-hydroxyacyl-[acyl-carrier-protein] dehydratase: EG338_06500.
- trans-Oct-2-enoyl-[acp] <=> Octanoyl-[acp]. Octanoyl-[acp] + NAD+ <=> trans-Oct-2-enoyl-[acp] + NADH + H+ (R04958, EC 1.3.1.9). Catalysed by enoyl-[acyl-carrier protein] reductase I: EG338_02700, EG338_07700; enoyl-[acyl-carrier protein] reductase II: EG338_07165.
- trans-Oct-2-enoyl-[acp] <=> Octanoyl-[acp]. Octanoyl-[acp] + NADP+ <=> trans-Oct-2-enoyl-[acp] + NADPH + H+ (R04959, EC 1.3.1.10). Catalysed by enoyl-[acyl-carrier protein] reductase I: EG338_02700, EG338_07700.
- 3-Oxodecanoyl-[acp] <=> (3R)-3-Hydroxydecanoyl-[acyl-carrier protein]. (3R)-3-Hydroxydecanoyl-[acyl-carrier protein] + NADP+ <=> 3-Oxodecanoyl-[acp] + NADPH (R04534, EC 1.1.1.100). Catalysed by 3-oxoacyl-[acyl-carrier protein] reductase: fabG.
- (3R)-3-Hydroxydecanoyl-[acyl-carrier protein] <=> trans-Dec-2-enoyl-[acp]. (3R)-3-Hydroxydecanoyl-[acyl-carrier protein] <=> trans-Dec-2-enoyl-[acp] + H2O (R04535, EC 4.2.1.59). Catalysed by UDP-3-O-[3-hydroxymyristoyl] N-acetylglucosamine deacetylase / 3-hydroxyacyl-[acyl-carrier-protein] dehydratase: EG338_06500.
- trans-Dec-2-enoyl-[acp] <=> Decanoyl-[acp]. Decanoyl-[acp] + NAD+ <=> trans-Dec-2-enoyl-[acp] + NADH + H+ (R04961, EC 1.3.1.9). Catalysed by enoyl-[acyl-carrier protein] reductase I: EG338_02700, EG338_07700; enoyl-[acyl-carrier protein] reductase II: EG338_07165.
- trans-Dec-2-enoyl-[acp] <=> Decanoyl-[acp]. Decanoyl-[acp] + NADP+ <=> trans-Dec-2-enoyl-[acp] + NADPH + H+ (R04962, EC 1.3.1.10). Catalysed by enoyl-[acyl-carrier protein] reductase I: EG338_02700, EG338_07700.
- 3-Oxododecanoyl-[acp] <=> (3R)-3-Hydroxydodecanoyl-[acyl-carrier protein]. (3R)-3-Hydroxydodecanoyl-[acyl-carrier protein] + NADP+ <=> 3-Oxododecanoyl-[acp] + NADPH + H+ (R04964, EC 1.1.1.100). Catalysed by 3-oxoacyl-[acyl-carrier protein] reductase: fabG.
- (3R)-3-Hydroxydodecanoyl-[acyl-carrier protein] <=> trans-Dodec-2-enoyl-[acp]. (3R)-3-Hydroxydodecanoyl-[acyl-carrier protein] <=> trans-Dodec-2-enoyl-[acp] + H2O (R04965, EC 4.2.1.59). Catalysed by UDP-3-O-[3-hydroxymyristoyl] N-acetylglucosamine deacetylase / 3-hydroxyacyl-[acyl-carrier-protein] dehydratase: EG338_06500.
- trans-Dodec-2-enoyl-[acp] <=> Dodecanoyl-[acyl-carrier protein]. Dodecanoyl-[acyl-carrier protein] + NAD+ <=> trans-Dodec-2-enoyl-[acp] + NADH + H+ (R04724, EC 1.3.1.9). Catalysed by enoyl-[acyl-carrier protein] reductase I: EG338_02700, EG338_07700; enoyl-[acyl-carrier protein] reductase II: EG338_07165.
- trans-Dodec-2-enoyl-[acp] <=> Dodecanoyl-[acyl-carrier protein]. Dodecanoyl-[acyl-carrier protein] + NADP+ <=> trans-Dodec-2-enoyl-[acp] + NADPH + H+ (R04725, EC 1.3.1.10). Catalysed by enoyl-[acyl-carrier protein] reductase I: EG338_02700, EG338_07700.
- 3-Oxotetradecanoyl-[acp] <=> (3R)-3-Hydroxytetradecanoyl-[acyl-carrier protein]. (3R)-3-Hydroxytetradecanoyl-[acyl-carrier protein] + NADP+ <=> 3-Oxotetradecanoyl-[acp] + NADPH + H+ (R04566, EC 1.1.1.100). Catalysed by 3-oxoacyl-[acyl-carrier protein] reductase: fabG.
- (3R)-3-Hydroxytetradecanoyl-[acyl-carrier protein] <=> trans-Tetradec-2-enoyl-[acp]. (3R)-3-Hydroxytetradecanoyl-[acyl-carrier protein] <=> trans-Tetradec-2-enoyl-[acp] + H2O (R04568, EC 4.2.1.59). Catalysed by UDP-3-O-[3-hydroxymyristoyl] N-acetylglucosamine deacetylase / 3-hydroxyacyl-[acyl-carrier-protein] dehydratase: EG338_06500.
- trans-Tetradec-2-enoyl-[acp] <=> Tetradecanoyl-[acp]. Tetradecanoyl-[acp] + NAD+ <=> trans-Tetradec-2-enoyl-[acp] + NADH + H+ (R04966, EC 1.3.1.9). Catalysed by enoyl-[acyl-carrier protein] reductase I: EG338_02700, EG338_07700; enoyl-[acyl-carrier protein] reductase II: EG338_07165.
- trans-Tetradec-2-enoyl-[acp] <=> Tetradecanoyl-[acp]. Tetradecanoyl-[acp] + NADP+ <=> trans-Tetradec-2-enoyl-[acp] + NADPH + H+ (R04967, EC 1.3.1.10). Catalysed by enoyl-[acyl-carrier protein] reductase I: EG338_02700, EG338_07700.
- 3-Oxohexadecanoyl-[acp] <=> (3R)-3-Hydroxypalmitoyl-[acyl-carrier protein]. (3R)-3-Hydroxypalmitoyl-[acyl-carrier protein] + NADP+ <=> 3-Oxohexadecanoyl-[acp] + NADPH + H+ (R04543, EC 1.1.1.100). Catalysed by 3-oxoacyl-[acyl-carrier protein] reductase: fabG.
- (3R)-3-Hydroxypalmitoyl-[acyl-carrier protein] <=> trans-Hexadec-2-enoyl-[acp]. (3R)-3-Hydroxypalmitoyl-[acyl-carrier protein] <=> trans-Hexadec-2-enoyl-[acp] + H2O (R04544, EC 4.2.1.59). Catalysed by UDP-3-O-[3-hydroxymyristoyl] N-acetylglucosamine deacetylase / 3-hydroxyacyl-[acyl-carrier-protein] dehydratase: EG338_06500.
- trans-Hexadec-2-enoyl-[acp] <=> Hexadecanoyl-[acp]. Hexadecanoyl-[acp] + NAD+ <=> trans-Hexadec-2-enoyl-[acp] + NADH + H+ (R04969, EC 1.3.1.9). Catalysed by enoyl-[acyl-carrier protein] reductase I: EG338_02700, EG338_07700; enoyl-[acyl-carrier protein] reductase II: EG338_07165.
- trans-Hexadec-2-enoyl-[acp] <=> Hexadecanoyl-[acp]. Hexadecanoyl-[acp] + NADP+ <=> trans-Hexadec-2-enoyl-[acp] + NADPH + H+ (R04970, EC 1.3.1.10). Catalysed by enoyl-[acyl-carrier protein] reductase I: EG338_02700, EG338_07700.
- (S)-3-Hydroxyhexadecanoyl-CoA <=> 3-Oxopalmitoyl-CoA. (S)-3-Hydroxyhexadecanoyl-CoA + NAD+ <=> 3-Oxopalmitoyl-CoA + NADH + H+ (R04737, EC 1.1.1.35). Catalysed by 3-hydroxyacyl-CoA dehydrogenase: EG338_00360; 3-hydroxyacyl-CoA dehydrogenase: EG338_10595.
- 3-Oxopalmitoyl-CoA <=> Tetradecanoyl-CoA + Acetyl-CoA. Tetradecanoyl-CoA + Acetyl-CoA <=> CoA + 3-Oxopalmitoyl-CoA (R03991, EC 2.3.1.16). Catalysed by acetyl-CoA acyltransferase: EG338_10590.
- (S)-3-Hydroxytetradecanoyl-CoA <=> 3-Oxotetradecanoyl-CoA. (S)-3-Hydroxytetradecanoyl-CoA + NAD+ <=> 3-Oxotetradecanoyl-CoA + NADH (R04739, EC 1.1.1.35). Catalysed by 3-hydroxyacyl-CoA dehydrogenase: EG338_00360; 3-hydroxyacyl-CoA dehydrogenase: EG338_10595.
- 3-Oxotetradecanoyl-CoA <=> Lauroyl-CoA + Acetyl-CoA. Lauroyl-CoA + Acetyl-CoA <=> CoA + 3-Oxotetradecanoyl-CoA (R03858, EC 2.3.1.16). Catalysed by acetyl-CoA acyltransferase: EG338_10590.
- (S)-3-Hydroxydodecanoyl-CoA <=> 3-Oxododecanoyl-CoA. (S)-3-Hydroxydodecanoyl-CoA + NAD+ <=> 3-Oxododecanoyl-CoA + NADH + H+ (R04741, EC 1.1.1.35). Catalysed by 3-hydroxyacyl-CoA dehydrogenase: EG338_00360; 3-hydroxyacyl-CoA dehydrogenase: EG338_10595.
- 3-Oxododecanoyl-CoA <=> Decanoyl-CoA + Acetyl-CoA. Decanoyl-CoA + Acetyl-CoA <=> CoA + 3-Oxododecanoyl-CoA (R04742, EC 2.3.1.16). Catalysed by acetyl-CoA acyltransferase: EG338_10590.
- (S)-Hydroxydecanoyl-CoA <=> 3-Oxodecanoyl-CoA. (S)-Hydroxydecanoyl-CoA + NAD+ <=> 3-Oxodecanoyl-CoA + NADH + H+ (R04743, EC 1.1.1.35). Catalysed by 3-hydroxyacyl-CoA dehydrogenase: EG338_00360; 3-hydroxyacyl-CoA dehydrogenase: EG338_10595.
- 3-Oxodecanoyl-CoA <=> Octanoyl-CoA + Acetyl-CoA. Octanoyl-CoA + Acetyl-CoA <=> CoA + 3-Oxodecanoyl-CoA (R03778, EC 2.3.1.16). Catalysed by acetyl-CoA acyltransferase: EG338_10590.
- (S)-3-Hydroxyoctanoyl-CoA <=> 3-Oxooctanoyl-CoA. (S)-3-Hydroxyoctanoyl-CoA + NAD+ <=> 3-Oxooctanoyl-CoA + NADH + H+ (R04745, EC 1.1.1.35). Catalysed by 3-hydroxyacyl-CoA dehydrogenase: EG338_00360; 3-hydroxyacyl-CoA dehydrogenase: EG338_10595.
- 3-Oxooctanoyl-CoA <=> Hexanoyl-CoA + Acetyl-CoA. Hexanoyl-CoA + Acetyl-CoA <=> CoA + 3-Oxooctanoyl-CoA (R04747, EC 2.3.1.16). Catalysed by acetyl-CoA acyltransferase: EG338_10590.
- (S)-Hydroxyhexanoyl-CoA <=> 3-Oxohexanoyl-CoA. (S)-Hydroxyhexanoyl-CoA + NAD+ <=> 3-Oxohexanoyl-CoA + NADH + H+ (R04748, EC 1.1.1.35). Catalysed by 3-hydroxyacyl-CoA dehydrogenase: EG338_00360; 3-hydroxyacyl-CoA dehydrogenase: EG338_10595.
- 3-Oxohexanoyl-CoA <=> Butanoyl-CoA + Acetyl-CoA. Acetyl-CoA + Butanoyl-CoA <=> CoA + 3-Oxohexanoyl-CoA (R01177, EC 2.3.1.16, 2.3.1.9). Catalysed by acetyl-CoA C-acetyltransferase: EG338_08510, EG338_10695; acetyl-CoA acyltransferase: EG338_10590.
- Crotonoyl-CoA <=> (S)-3-Hydroxybutanoyl-CoA. (S)-3-Hydroxybutanoyl-CoA <=> Crotonoyl-CoA + H2O (R03026, EC 4.2.1.150). Catalysed by short-chain-enoyl-CoA hydratase: EG338_05055.
- (S)-3-Hydroxybutanoyl-CoA <=> Acetoacetyl-CoA. (S)-3-Hydroxybutanoyl-CoA + NAD+ <=> Acetoacetyl-CoA + NADH + H+ (R01975, EC 1.1.1.35). Catalysed by 3-hydroxyacyl-CoA dehydrogenase: EG338_00360; 3-hydroxyacyl-CoA dehydrogenase: EG338_10595.
- 3-Oxo-OPC8-CoA <=> OPC6-CoA. OPC6-CoA + Acetyl-CoA <=> CoA + 3-Oxo-OPC8-CoA (R07891, EC 2.3.1.16). Catalysed by acetyl-CoA acyltransferase: EG338_10590.
- 3-Oxo-OPC6-CoA <=> OPC4-CoA. OPC4-CoA + Acetyl-CoA <=> CoA + 3-Oxo-OPC6-CoA (R07895, EC 2.3.1.16). Catalysed by acetyl-CoA acyltransferase: EG338_10590.
- 3-Oxo-OPC4-CoA <=> (+)-7-Isojasmonic acid CoA. (+)-7-Isojasmonic acid CoA + Acetyl-CoA <=> CoA + 3-Oxo-OPC4-CoA (R07899, EC 2.3.1.16). Catalysed by acetyl-CoA acyltransferase: EG338_10590.
- (2S)-Ethylmalonyl-CoA <=> (2R)-Ethylmalonyl-CoA (R09979, EC 5.1.99.1). Catalysed by methylmalonyl-CoA/ethylmalonyl-CoA epimerase: mce.
- 2-Oxoglutarate <=> L-Glutamate. L-Glutamate + NADP+ + H2O <=> 2-Oxoglutarate + Ammonia + NADPH + H+ (R00248, EC 1.4.1.4). Catalysed by glutamate dehydrogenase (NADP+): EG338_03895.
- D-Erythrose 4-phosphate + Glycerone phosphate <=> Sedoheptulose 1,7-bisphosphate. Sedoheptulose 1,7-bisphosphate <=> Glycerone phosphate + D-Erythrose 4-phosphate (R01829, EC 4.1.2.13). Catalysed by fructose-bisphosphate aldolase, class II: fbaA; fructose-bisphosphate aldolase, class I: EG338_04425.
- 5'-Methylthioadenosine <=> 5-Methylthio-D-ribose. 5'-Methylthioadenosine + H2O <=> Adenine + 5-Methylthio-D-ribose (R01401, EC 3.2.2.9). Catalysed by adenosylhomocysteine nucleosidase: EG338_03540.
- 5-Oxopentanoate <=> Glutarate. 5-Oxopentanoate + NAD+ + H2O <=> Glutarate + NADH + H+ (R02401, EC 1.2.1.20). Catalysed by succinate-semialdehyde dehydrogenase / glutarate-semialdehyde dehydrogenase: EG338_00245.
- Glutaryl-CoA <=> Crotonoyl-CoA. Glutaryl-CoA + Electron-transferring flavoprotein <=> Crotonoyl-CoA + Reduced electron-transferring flavoprotein + CO2 (R02488, EC 1.3.8.6). Catalysed by glutaryl-CoA dehydrogenase: EG338_10985.
- L-Lysine <=> D-Lysine (R00460, EC 5.1.1.10). Catalysed by amino-acid racemase: EG338_08500.
- L-2-Aminoadipate 6-semialdehyde <=> L-2-Aminoadipate (R13037). Catalysed by L-aminoadipate-semialdehyde dehydrogenase: EG338_10120.
- alpha-D-Glucose 6-phosphate <=> beta-D-Glucose 6-phosphate (R02739, EC 5.3.1.9). Catalysed by glucose-6-phosphate isomerase: EG338_04595.
- 3-Ketoglutaryl-[acp] methyl ester <=> 3-Hydroxyglutaryl-[acp] methyl ester. 3-Ketoglutaryl-[acp] methyl ester + NADPH + H+ <=> 3-Hydroxyglutaryl-[acp] methyl ester + NADP+ (R10116, EC 1.1.1.100). Catalysed by 3-oxoacyl-[acyl-carrier protein] reductase: fabG.
- Enoylglutaryl-[acp] methyl ester <=> Glutaryl-[acp] methyl ester. Enoylglutaryl-[acp] methyl ester + NADPH + H+ <=> Glutaryl-[acp] methyl ester + NADP+ (R10118, EC 1.3.1.10). Catalysed by enoyl-[acyl-carrier protein] reductase I: EG338_02700, EG338_07700.
- 3-Ketopimeloyl-[acp] methyl ester <=> 3-Hydroxypimeloyl-[acp] methyl ester. 3-Ketopimeloyl-[acp] methyl ester + NADPH + H+ <=> 3-Hydroxypimeloyl-[acp] methyl ester + NADP+ (R10120, EC 1.1.1.100). Catalysed by 3-oxoacyl-[acyl-carrier protein] reductase: fabG.
- Enoylpimeloyl-[acp] methyl ester <=> Pimeloyl-[acyl-carrier protein] methyl ester. Enoylpimeloyl-[acp] methyl ester + NADPH + H+ <=> Pimeloyl-[acyl-carrier protein] methyl ester + NADP+ (R10122, EC 1.3.1.10). Catalysed by enoyl-[acyl-carrier protein] reductase I: EG338_02700, EG338_07700.
- Uridine <=> alpha-D-Ribose 1-phosphate. Uridine + Orthophosphate <=> Uracil + alpha-D-Ribose 1-phosphate (R01876, EC 2.4.2.3). Catalysed by uridine phosphorylase: EG338_02685.
- Thiamin monophosphate <=> Thiamin diphosphate. ATP + Thiamin monophosphate <=> ADP + Thiamin diphosphate (R00617, EC 2.7.4.16). Catalysed by thiamine-monophosphate kinase: thiL (EG338_02885).
- 2-Methoxy-6-all-trans-polyprenyl-1,4-benzoquinol <=> 5-Methoxy-2-methyl-3-(all-trans-polyprenyl)benzene-1,4-diol. S-Adenosyl-L-methionine + 2-Methoxy-6-all-trans-polyprenyl-1,4-benzoquinol <=> S-Adenosyl-L-homocysteine + 5-Methoxy-2-methyl-3-(all-trans-polyprenyl)benzene-1,4-diol (R09737, EC 2.1.1.201). Catalysed by demethylmenaquinone methyltransferase / 2-methoxy-6-polyprenyl-1,4-benzoquinol methylase: ubiE.
- L-Homocysteine <=> L-Methionine. 5-Methyltetrahydrofolate + L-Homocysteine <=> Tetrahydrofolate + L-Methionine (R00946, EC 2.1.1.13). Catalysed by 5-methyltetrahydrofolate--homocysteine methyltransferase: EG338_01870.
- Cob(II)yrinate a,c diamide <=> Adenosyl cobyrinate a,c diamide. 2 ATP + 2 Cob(II)yrinate a,c diamide + [Reduced NADPH---hemoprotein reductase] <=> 2 Triphosphate + 2 Adenosyl cobyrinate a,c diamide + [Oxidized NADPH---hemoprotein reductase] (R12184, EC 2.5.1.17). Catalysed by cob(I)alamin adenosyltransferase: EG338_05650.
- 2-Hydroxy-6-ketononatrienedioate <=> 2-Hydroxy-2,4-pentadienoate. 2-Hydroxy-6-ketononatrienedioate + H2O <=> 2-Hydroxy-2,4-pentadienoate + Fumarate (R06789, EC 3.7.1.14). Catalysed by 2-hydroxy-6-oxonona-2,4-dienedioate hydrolase: EG338_03255.
- Coproporphyrin III <=> Fe-coproporphyrin III. Fe-coproporphyrin III + 2 H+ <=> Coproporphyrin III + Fe2+ (R11329, EC 4.99.1.9). Catalysed by protoporphyrin/coproporphyrin ferrochelatase: EG338_05985.
- L-Leucine <=> 4-Methyl-2-oxopentanoate. L-Leucine + 2-Oxoglutarate <=> 4-Methyl-2-oxopentanoate + L-Glutamate (R01090, EC 2.6.1.42). Catalysed by branched-chain amino acid aminotransferase: EG338_09435, EG338_11990.
- 4-Methyl-2-oxopentanoate + Thiamin diphosphate <=> 3-Methyl-1-hydroxybutyl-ThPP + CO2 (R07601, EC 1.2.4.4). Catalysed by 2-oxoisovalerate dehydrogenase E1 component: EG338_10980.
- 3-Methyl-1-hydroxybutyl-ThPP + Enzyme N6-(lipoyl)lysine <=> [Dihydrolipoyllysine-residue (2-methylpropanoyl)transferase] S-(3-methylbutanoyl)dihydrolipoyllysine + Thiamin diphosphate (R07602, EC 1.2.4.4). Catalysed by 2-oxoisovalerate dehydrogenase E1 component: EG338_10980.
- 3-Methylcrotonyl-CoA <=> 3-Methylglutaconyl-CoA. ATP + 3-Methylcrotonyl-CoA + HCO3- <=> ADP + Orthophosphate + 3-Methylglutaconyl-CoA (R04138, EC 6.4.1.4). Catalysed by 3-methylcrotonyl-CoA carboxylase beta subunit: EG338_00150.
- (S)-3-Hydroxy-3-methylglutaryl-CoA <=> Acetoacetate. (S)-3-Hydroxy-3-methylglutaryl-CoA <=> Acetyl-CoA + Acetoacetate (R01360, EC 4.1.3.4). Catalysed by hydroxymethylglutaryl-CoA lyase: EG338_04510.
- Anthraniloyl-CoA <=> 2-Methylquinolin-4-ol. Anthraniloyl-CoA + 2 Malonyl-CoA <=> 2-Methylquinolin-4-ol + 3 CO2 + 3 CoA (R12049, EC 2.3.1.-). Catalysed by acyl carrier protein: EG338_05535.
